One subsystem of Aliivibrio_salmonicida_A_A25_bc69__testmultiplegenomes_RAST_fbamodel_SEED_model (TheMEMOLab/SalmonMicrobialGenomeAtlas_SMGA), a genome-scale metabolic model of Aliivibrio salmonicida: 6 reactions and 7 genes.
The model file names no subsystems; reactions are grouped by the subsystem or pathway that their identifiers have in BiGG, VMH, KEGG or MetaCyc, so a group may be only a fragment of its pathway.

1. adenylyltransferase and sulfurtransferase MOCS3, EC 2.7.7.80
   PPi + Carboxyadenylated-MPT-synthases => ATP + MPT Synthases  (cytosol_0)
   Genes: Aliivibrio_salmonicida_A_A25_bc69__testmultiplegenomes.RAST.CDS.973

2. thiocarboxylated molybdopterin synthase cyclic pyranopterin monophosphate sulfurtransferase, EC 2.8.1.12
   Molybdopterin + 2 MPT Synthases => H2O + 8-amino-2,12,12-trihydroxy-4,4a,5a,6,9,10,11,11a,12,12a-decahydro-[1,3,2]dioxaphosphinino[4',5':5,6]pyrano[3,2-g]pteridine 2-oxide + 2 Thiocarboxylated-MPT-synthases  (cytosol_0)
   Genes: Aliivibrio_salmonicida_A_A25_bc69__testmultiplegenomes.RAST.CDS.1873

3. rxn45996_c0, EC 4.6.1.17
   H2O + (8S)-3',8-cyclo-7,8-dihydroguanosine 5'-triphosphate <=> PPi + 8-amino-2,12,12-trihydroxy-4,4a,5a,6,9,10,11,11a,12,12a-decahydro-[1,3,2]dioxaphosphinino[4',5':5,6]pyrano[3,2-g]pteridine 2-oxide  (cytosol_0)
   Genes: Aliivibrio_salmonicida_A_A25_bc69__testmultiplegenomes.RAST.CDS.1875

4. rxn45425_c0, EC 4.1.99.22
   S-Adenosyl-L-methionine + GTP + A(H2) <=> L-Methionine + H+ + 5'-Deoxyadenosine + an oxidized electron carrier + (8S)-3',8-cyclo-7,8-dihydroguanosine 5'-triphosphate  (cytosol_0)
   Genes: Aliivibrio_salmonicida_A_A25_bc69__testmultiplegenomes.RAST.CDS.1876

5. ATP:molybdopterin adenylyltransferase, EC 2.7.7.75
   ATP + Molybdopterin <=> PPi + 5'-O-{[({[(5aR,8R,9aR)-2-amino-4-oxo-6-sulfanyl-7-sulfido-3,5,5a,8,9a,10-hexahydro-4H-pyrano[3,2-g]pteridin-8-yl]methoxy}phosphinato)oxy]phosphinato}adenosine  (cytosol_0)
   Genes: Aliivibrio_salmonicida_A_A25_bc69__testmultiplegenomes.RAST.CDS.3041

6. adenylyl molybdopterin molybdate molybdate transferase AMP forming, EC 2.10.1.1
   H+ + Molybdate + 5'-O-{[({[(5aR,8R,9aR)-2-amino-4-oxo-6-sulfanyl-7-sulfido-3,5,5a,8,9a,10-hexahydro-4H-pyrano[3,2-g]pteridin-8-yl]methoxy}phosphinato)oxy]phosphinato}adenosine => H2O + AMP + Mo-molybdopterin  (cytosol_0)
   Genes: Aliivibrio_salmonicida_A_A25_bc69__testmultiplegenomes.RAST.CDS.1293 or Aliivibrio_salmonicida_A_A25_bc69__testmultiplegenomes.RAST.CDS.974

Subsystem: molybdenum cofactor biosynthesis